L-threonine degradation I in Klebsiella pneumoniae subsp. pneumoniae HS11286
Subsystem of Klebsiella_pneumoniae_subsp._pneumoniae_HS11286_Metacyc (JunGeng/Microbiota-D3), a genome-scale metabolic model of Klebsiella pneumoniae subsp. pneumoniae HS11286. It holds 3 reactions and 6 genes.

1. 2-iminobutanoate deaminase (RXN-15123), EC 3.5.99.10
   2-iminobutanoate + H+ + H2O → 2-oxobutanoate + ammonium  (system)
   Genes: KPHS_02500 or KPHS_05020

2. phosphate propionyltransferase;phosphate propanoyltransferase (PTAALT-RXN), EC 2.3.1.222
   propanoyl-CoA + phosphate ⇌ coenzyme A + propanoyl phosphate  (system)
   Genes: KPHS_37550 or KPHS_42750
   Evidence: PMID 17158662

3. propionate kinase (PROPKIN-RXN), EC 2.7.2.15
   ATP + propanoate ⇌ ADP + propanoyl phosphate  (system)
   Genes: KPHS_33000 or KPHS_37540